One subsystem of phaeogem Ectocarpus sp2 MALE, a genome-scale metabolic model of Ectocarpus: 3 reactions and 7 genes.

reaction | equation | compartment | EC | gene rule | PMID
4-Hydroxyphenylethanol:NAD+ oxidoreductase | H+ + (4-hydroxyphenyl)acetaldehyde + NADH → 4-tyrosol + NAD+ | cytosol | - | (Ecto_sp2_M_contig6167_12986_1) or (Ecto_sp2_M_contig3897_9748_1) | -
L-tyrosine:pyruvate aminotransferase | L-tyrosine + pyruvate ⇌ 3-(4-hydroxyphenyl)pyruvate + L-alanine | cytosol | - | Ecto_sp2_M_contig69_13887_1 | -
L-Tyrosine:2-oxoglutarate aminotransferase | L-tyrosine + 2-oxoglutarate ⇌ 3-(4-hydroxyphenyl)pyruvate + L-glutamate | cytosol | - | (Ecto_sp2_M_contig131_2240_1) or (Ecto_sp2_M_contig1428_2985_1) or (Ecto_sp2_M_contig253_7042_1) or (Ecto_sp2_M_contig869_15672_1) | -

Subsystem: L-tyrosine degradation III